Reactions with no subsystem in an organism or community that the file does not name (part 1 of 6)
Subsystem of model_updatedBiggDatabase (BioSystemsUM/bit-analysis), a genome-scale metabolic model of an organism or community that the file does not name. It holds 789 reactions and 507 genes.

reaction | equation | compartment | EC | gene rule | PMID
fc1p c⇌dhap c+lald L c | fc1p c L-Fuculose 1-phosphate <-> lald L c L-Lactaldehyde + dhap c Dihydroxyacetone phosphate | cytosol | 4.1.2.17 | NP_215241 | -
glyc3p c+nadp c⇌dhap c+h c+nadph c | nadp c Nicotinamide adenine dinucleotide phosphate + glyc3p c Glycerol 3-phosphate <-> h c H+ + nadph c Nicotinamide adenine dinucleotide phosphate - reduced + dhap c Dihydroxyacetone phosphate | cytosol | 1.1.1.94 | NP_215078 or NP_217498 | -
f1p c⇌dhap c+glyald c | f1p c D-Fructose 1-phosphate <-> glyald c D-Glyceraldehyde + dhap c Dihydroxyacetone phosphate | cytosol | 4.1.2.13 | NP_214877 | -
dhap c+h c+nadh c→glyc3p c+nad c | h c H+ + nadh c Nicotinamide adenine dinucleotide - reduced + dhap c Dihydroxyacetone phosphate -> glyc3p c Glycerol 3-phosphate + nad c Nicotinamide adenine dinucleotide | cytosol | 1.1.1.94, 1.1.1.8 | NP_215078 or NP_217498 | -
glyc3p c+q8 c→dhap c+q8h2 c | glyc3p c Glycerol 3-phosphate + q8 c Ubiquinone-8 -> q8h2 c Ubiquinol-8 + dhap c Dihydroxyacetone phosphate | cytosol | - | NP_216765 | -
dhap c+iasp c→2.0h2o c+pi c+quln c | iasp c Iminoaspartate + dhap c Dihydroxyacetone phosphate -> pi c Phosphate + 2 h2o c H2O H2O + quln c Quinolinate | cytosol | 2.5.1.72 | NP_216110 | -
ins c+pi c⇌hxan c+r1p c | pi c Phosphate + ins c Inosine <-> r1p c Alpha-D-Ribose 1-phosphate + hxan c Hypoxanthine | cytosol | 2.4.2.1, 2.4.2.15 | NP_217824 | -
h2o c+hxan c+nad c→h c+nadh c+xan c | nad c Nicotinamide adenine dinucleotide + h2o c H2O H2O + hxan c Hypoxanthine -> h c H+ + nadh c Nicotinamide adenine dinucleotide - reduced + xan c Xanthine | cytosol | 1.17.1.4 | NP_214890 or NP_214887 or NP_214888 | -
hom L c+nadp c⇌aspsa c+h c+nadph c | hom L c L-Homoserine + nadp c Nicotinamide adenine dinucleotide phosphate <-> h c H+ + nadph c Nicotinamide adenine dinucleotide phosphate - reduced + aspsa c L-Aspartate 4-semialdehyde | cytosol | 1.1.1.3 | NP_215810 | -
aspsa c+pyr c→23dhdp c+h c+2.0h2o c | aspsa c L-Aspartate 4-semialdehyde + pyr c Pyruvate -> 23dhdp c 2,3-Dihydrodipicolinate + h c H+ + 2 h2o c H2O H2O | cytosol | - | NP_217269 | -
23dhdp c+h c+nadph c→nadp c+thdp c | 23dhdp c 2,3-Dihydrodipicolinate + h c H+ + nadph c Nicotinamide adenine dinucleotide phosphate - reduced -> thdp c 2,3,4,5-Tetrahydrodipicolinate + nadp c Nicotinamide adenine dinucleotide phosphate | cytosol | 1.3.1.26 | NP_217289 | -
g6p c+nadp c⇌6pgl c+h c+nadph c | nadp c Nicotinamide adenine dinucleotide phosphate + g6p c D-Glucose 6-phosphate <-> h c H+ + nadph c Nicotinamide adenine dinucleotide phosphate - reduced + 6pgl c 6-phospho-D-glucono-1,5-lactone | cytosol | 1.1.1.363, 1.1.1.49 | NP_215963 or YP_177789 | -
6pgl c+h2o c→6pgc c+h c | 6pgl c 6-phospho-D-glucono-1,5-lactone + h2o c H2O H2O -> h c H+ + 6pgc c 6-Phospho-D-gluconate | cytosol | 3.1.1.31 | NP_215961 | -
6pgc c+nadp c→co2 c+nadph c+ru5p D c | nadp c Nicotinamide adenine dinucleotide phosphate + 6pgc c 6-Phospho-D-gluconate -> nadph c Nicotinamide adenine dinucleotide phosphate - reduced + co2 c CO2 CO2 + ru5p D c D-Ribulose 5-phosphate | cytosol | 1.1.1.44, 1.1.1.351 | YP_177848 | -
gthox c+h c+nadph c→2.0gthrd c+nadp c | h c H+ + nadph c Nicotinamide adenine dinucleotide phosphate - reduced + gthox c Oxidized glutathione -> nadp c Nicotinamide adenine dinucleotide phosphate + 2 gthrd c Reduced glutathione | cytosol | 1.8.1.7 | NP_217229 or NP_217820 or YP_177756 or YP_177910 or NP_214976 | -
fald c+gthrd c+nad c⇌Sfglutth c+h c+nadh c | fald c Formaldehyde + nad c Nicotinamide adenine dinucleotide + gthrd c Reduced glutathione <-> Sfglutth c S-Formylglutathione + h c H+ + nadh c Nicotinamide adenine dinucleotide - reduced | cytosol | 1.1.1.284, 1.2.1.1 | YP_177754 or NP_216775 or YP_177699 or NP_217602 | -
hmgth c+nad c⇌Sfglutth c+h c+nadh c | nad c Nicotinamide adenine dinucleotide + hmgth c Hydroxymethylglutathione <-> Sfglutth c S-Formylglutathione + h c H+ + nadh c Nicotinamide adenine dinucleotide - reduced | cytosol | 1.1.1.284 | YP_177754 or NP_216775 or YP_177699 or NP_217602 | -
but2eACP c+h c+nadh c→butACP c+nad c | h c H+ + nadh c Nicotinamide adenine dinucleotide - reduced + but2eACP c But-2-enoyl-[acyl-carrier protein] -> nad c Nicotinamide adenine dinucleotide + butACP c Butyryl-ACP (n-C4:0ACP) | cytosol | - | NP_216000 | -
butACP c+h c+malACP c→3ohexACP c+ACP c+co2 c | h c H+ + malACP c Malonyl-[acyl-carrier protein] + butACP c Butyryl-ACP (n-C4:0ACP) -> 3ohexACP c 3-Oxohexanoyl-[acyl-carrier protein] + co2 c CO2 CO2 + ACP c Acyl carrier protein | cytosol | 2.3.1.86 | NP_216761 or NP_216762 or NP_215696 | -
3ohexACP c+h c+nadph c⇌3hhexACP c+nadp c | 3ohexACP c 3-Oxohexanoyl-[acyl-carrier protein] + h c H+ + nadph c Nicotinamide adenine dinucleotide phosphate - reduced <-> nadp c Nicotinamide adenine dinucleotide phosphate + 3hhexACP c (R)-3-Hydroxyhexanoyl-[acyl-carrier protein] | cytosol | 1.1.1.100, 2.3.1.86, 2.3.1.85 | NP_215279 or NP_217373 or NP_215999 or NP_215442 or NP_218047 or NP_215201 or YP_177905 or NP_215283 or NP_217573 or NP_215660 or NP_214998 or NP_215866 or NP_215366 or NP_216457 or NP_216444 or NP_218065 or NP_218076 or NP_218066 or NP_214662 or NP_217266 or NP_216518 | -
actACP c+h c+nadph c⇌3haACP c+nadp c | actACP c Acetoacetyl-ACP + h c H+ + nadph c Nicotinamide adenine dinucleotide phosphate - reduced <-> nadp c Nicotinamide adenine dinucleotide phosphate + 3haACP c (3R)-3-Hydroxyacyl-[acyl-carrier protein] | cytosol | 1.1.1.100 | NP_215279 or NP_217373 or NP_215999 or NP_215442 or NP_218047 or NP_215201 or YP_177905 or NP_215283 or NP_217573 or NP_215660 or NP_214998 or NP_215866 or NP_215366 or NP_216457 or NP_216444 or NP_218065 or NP_218076 or NP_218066 or NP_214662 or NP_217266 or NP_216518 | -
h2o c+nadp c+id3acald c→2.0h c+nadph c+ind3ac c | id3acald c Indole 3 acetaldehyde C10H9NO + nadp c Nicotinamide adenine dinucleotide phosphate + h2o c H2O H2O -> 2 h c H+ + nadph c Nicotinamide adenine dinucleotide phosphate - reduced + ind3ac c Indole 3 acetate C10H8NO2 | cytosol | 1.2.1.5 | NP_215267 or YP_177953 or NP_214972 or NP_214737 or NP_215282 or NP_214748 or NP_216247 or NP_217374 | -
h c+nadh c+46dh25dohxn c→2ddglcn c+nad c | h c H+ + nadh c Nicotinamide adenine dinucleotide - reduced + 46dh25dohxn c 4S 4 6 Dihydroxy 2 5 dioxohexanoate C6H7O6 -> 2ddglcn c 2-Dehydro-3-deoxy-D-gluconate + nad c Nicotinamide adenine dinucleotide | cytosol | - | NP_215866 or NP_217373 or NP_215999 or NP_216444 or NP_215442 or NP_218076 or NP_215283 or NP_216230 or NP_217266 or NP_216518 | -
btal c+h2o c+nad c→but c+2.0h c+nadh c | btal c Butanal C4H8O + nad c Nicotinamide adenine dinucleotide + h2o c H2O H2O -> 2 h c H+ + nadh c Nicotinamide adenine dinucleotide - reduced + but c Butyrate (n-C4:0) | cytosol | - | NP_215267 or YP_177953 or NP_214972 or NP_215703 or NP_214737 or NP_215282 or NP_214748 or NP_214661 or NP_216247 or NP_217374 | -
accoa c+but c→ac c+btcoa c | accoa c Acetyl-CoA + but c Butyrate (n-C4:0) -> ac c Acetate + btcoa c Butanoyl-CoA | cytosol | 2.8.3.8 | NP_217019 and NP_217020 | -
achms c+ch4s c⇌ac c+h c+met L c | achms c O Acetyl L homoserine C6H11NO4 + ch4s c Methanethiol CH4S <-> ac c Acetate + h c H+ + met L c L-Methionine | cytosol | 2.5.1.49 | NP_214905 or NP_215595 or NP_217857 | -
ac c+atp c⇌actp c+adp c | ac c Acetate + atp c ATP C10H12N5O13P3 <-> adp c ADP C10H12N5O10P2 + actp c Acetyl phosphate | cytosol | 2.7.2.1, 2.7.2.15 | NP_214923 or NP_214903 | -
accoa c+pi c⇌actp c+coa c | pi c Phosphate + accoa c Acetyl-CoA <-> actp c Acetyl phosphate + coa c Coenzyme A | cytosol | 2.3.1.8 | NP_214922 | -
3ohodcoa c+coa c→accoa c+pmtcoa c | 3ohodcoa c 3-Oxooctadecanoyl-CoA + coa c Coenzyme A -> accoa c Acetyl-CoA + pmtcoa c Palmitoyl-CoA (n-C16:0CoA) | cytosol | - | NP_218073 or NP_218063 or NP_215374 or NP_215839 or NP_214757 or NP_215590 | -
accoa c+anth c→acanth c+coa c | accoa c Acetyl-CoA + anth c Anthranilate -> acanth c N-Acetylanthranilate + coa c Coenzyme A | cytosol | - | YP_177989 | -
3mop c+coa c+nad c→co2 c+nadh c+2mbcoa c | nad c Nicotinamide adenine dinucleotide + 3mop c (S)-3-Methyl-2-oxopentanoate + coa c Coenzyme A -> 2mbcoa c 2-Methylbutanoyl-CoA + nadh c Nicotinamide adenine dinucleotide - reduced + co2 c CO2 CO2 | cytosol | 1.2.1.25 | NP_217012 and NP_217011 and NP_217013 and NP_217229 and NP_217820 and YP_177756 and YP_177910 and NP_214976 | -
o2 c+2.02mbcoa c→2.0h2o c+2.02mb2coa c | 2 2mbcoa c 2-Methylbutanoyl-CoA + o2 c O2 O2 -> 2 h2o c H2O H2O + 2 2mb2coa c Trans-2-Methylbut-2-enoyl-CoA | cytosol | 1.3.99.2 | NP_215266 or NP_217655 or NP_214645 or NP_214668 or NP_215487 or NP_218021 or NP_215862 or NP_216449 or NP_214914 or NP_215490 or NP_216195 or NP_217240 or NP_218060 or NP_217305 or NP_217016 or NP_216450 or NP_217791 | -
h2o c+2mb2coa c→3hmbcoa c | h2o c H2O H2O + 2mb2coa c Trans-2-Methylbut-2-enoyl-CoA -> 3hmbcoa c (S)-3-Hydroxy-2-methylbutyryl-CoA | cytosol | 4.2.1.17 | NP_215420 or NP_215586 or NP_215658 or NP_215486 or NP_215657 or NP_218033 or NP_217347 or NP_214736 or NP_218291 or NP_217555 or NP_217195 | -
h c+nadh c+t3c9palmeACP c→hdeACP c+nad c | h c H+ + nadh c Nicotinamide adenine dinucleotide - reduced + t3c9palmeACP c Trans-3-cis-9-palmitoleoyl-[acyl-carrier protein] -> hdeACP c Cis-hexadec-9-enoyl-[acyl-carrier protein] (n-C16:1) + nad c Nicotinamide adenine dinucleotide | cytosol | 1.3.1.9 | NP_216000 | -
h c+hdeACP c+malACP c→3ocvac11eACP c+ACP c+co2 c | hdeACP c Cis-hexadec-9-enoyl-[acyl-carrier protein] (n-C16:1) + h c H+ + malACP c Malonyl-[acyl-carrier protein] -> co2 c CO2 CO2 + ACP c Acyl carrier protein + 3ocvac11eACP c 3-oxo-cis-vacc-11-enoyl-[acyl-carrier protein] | cytosol | 2.3.1.179 | NP_216761 or NP_216762 or NP_215696 | -
3ocvac11eACP c+h c+nadph c→3hcvac11eACP c+nadp c | h c H+ + nadph c Nicotinamide adenine dinucleotide phosphate - reduced + 3ocvac11eACP c 3-oxo-cis-vacc-11-enoyl-[acyl-carrier protein] -> 3hcvac11eACP c (R)-3-hydroxy-cis-vacc-11-enoyl-[acyl-carrier protein] + nadp c Nicotinamide adenine dinucleotide phosphate | cytosol | 1.1.1.100 | NP_215279 or NP_217373 or NP_215999 or NP_215442 or NP_218047 or NP_215201 or YP_177905 or NP_215283 or NP_217573 or NP_215660 or NP_214998 or NP_215866 or NP_215366 or NP_216457 or NP_216444 or NP_218065 or NP_218076 or NP_218066 or NP_214662 or NP_217266 or NP_216518 | -
3ooctdACP c+h c+nadph c⇌3hoctaACP c+nadp c | h c H+ + nadph c Nicotinamide adenine dinucleotide phosphate - reduced + 3ooctdACP c 3-Oxooctadecanoyl-[acyl-carrier protein] <-> 3hoctaACP c (R)-3-Hydroxyoctadecanoyl-[acyl-carrier protein] + nadp c Nicotinamide adenine dinucleotide phosphate | cytosol | 1.1.1.100 | NP_215279 or NP_217373 or NP_215999 or NP_215442 or NP_218047 or NP_215201 or YP_177905 or NP_215283 or NP_217573 or NP_215660 or NP_214998 or NP_215866 or NP_215366 or NP_216457 or NP_216444 or NP_218065 or NP_218076 or NP_218066 or NP_214662 or NP_217266 or NP_216518 | -
betald c+h2o c+nadp c→glyb c+2.0h c+nadph c | nadp c Nicotinamide adenine dinucleotide phosphate + betald c Betaine aldehyde + h2o c H2O H2O -> 2 h c H+ + nadph c Nicotinamide adenine dinucleotide phosphate - reduced + glyb c Glycine betaine | cytosol | 1.2.1.8 | NP_215267 or YP_177953 or NP_214972 or NP_214737 or NP_215282 or NP_214748 or NP_214661 or NP_216247 or NP_217374 | -
galt1p c+nad c⇌h c+nadh c+tag6p D c | galt1p c Galactitol 1-phosphate + nad c Nicotinamide adenine dinucleotide <-> h c H+ + nadh c Nicotinamide adenine dinucleotide - reduced + tag6p D c D-Tagatose 6-phosphate | cytosol | 1.1.1.251 | NP_216411 or NP_216775 or NP_217602 | -
atp c+h c+nicrnt c⇌dnad c+ppi c | h c H+ + nicrnt c Nicotinate D-ribonucleotide + atp c ATP C10H12N5O13P3 <-> dnad c Deamino-NAD+ + ppi c Diphosphate | cytosol | 2.7.7.18, 2.7.7.1 | NP_216937 | -
atp c+dnad c+nh4 c→amp c+h c+nad c+ppi c | dnad c Deamino-NAD+ + atp c ATP C10H12N5O13P3 + nh4 c Ammonium -> amp c AMP C10H12N5O7P + h c H+ + nad c Nicotinamide adenine dinucleotide + ppi c Diphosphate | cytosol | 6.3.5.1, 6.3.1.5 | NP_216954 | -
2mahmp c+4mpetz c+h c→ppi c+thmmp c | h c H+ + 2mahmp c 2-Methyl-4-amino-5-hydroxymethylpyrimidine diphosphate + 4mpetz c 4-Methyl-5-(2-phosphoethyl)-thiazole -> thmmp c Thiamin monophosphate + ppi c Diphosphate | cytosol | 2.5.1.3 | NP_214928 | -
h2o c+ppi c→h c+2.0pi c | ppi c Diphosphate + h2o c H2O H2O -> 2 pi c Phosphate + h c H+ | cytosol | 3.6.1.1 | NP_218145 | -
atp c+cbi c+h c⇌adocbi c+pppi c | h c H+ + atp c ATP C10H12N5O13P3 + cbi c Cobinamide <-> adocbi c Adenosyl cobinamide + pppi c Inorganic triphosphate | cytosol | 2.5.1.17 | YP_177908 | -
adocbi c+atp c→adocbip c+adp c+h c | adocbi c Adenosyl cobinamide + atp c ATP C10H12N5O13P3 -> adp c ADP C10H12N5O10P2 + h c H+ + adocbip c Adenosyl cobinamide phosphate | cytosol | 2.7.1.156 | NP_214768 | -
adocbip c+gtp c+h c→agdpcbi c+ppi c | h c H+ + adocbip c Adenosyl cobinamide phosphate + gtp c GTP C10H12N5O14P3 -> ppi c Diphosphate + agdpcbi c Adenosine-GDP-cobinamide | cytosol | 2.7.7.62 | NP_214768 | -
atp c+coa c+ocdca c⇌amp c+ppi c+strcoa c | ocdca c Octadecanoate (n-C18:0) + atp c ATP C10H12N5O13P3 + coa c Coenzyme A <-> amp c AMP C10H12N5O7P + strcoa c Stearyl CoA n C180CoA C39H66N7O17P3S + ppi c Diphosphate | cytosol | 6.2.1.3 | NP_214633 or NP_215701 or NP_215722 or NP_214728 or NP_218023 or NP_216266 or YP_177983 or NP_214784 or NP_216045 or NP_216900 or NP_218343 or NP_215574 or NP_216441 or NP_218078 or NP_215065 or NP_214680 or NP_218184 or NP_214613 or NP_217446 or NP_217466 or NP_215943 or NP_217457 or NP_217021 or NP_217605 | -
atp c+coa c+hdca c⇌amp c+pmtcoa c+ppi c | hdca c Hexadecanoate (n-C16:0) + atp c ATP C10H12N5O13P3 + coa c Coenzyme A <-> amp c AMP C10H12N5O7P + ppi c Diphosphate + pmtcoa c Palmitoyl-CoA (n-C16:0CoA) | cytosol | 6.2.1.3 | NP_214728 or NP_218023 or NP_216266 or NP_216900 or NP_218343 or NP_215574 or NP_218078 or NP_214613 or NP_217446 or NP_217466 or NP_217021 or NP_214633 or NP_215701 or NP_215722 or YP_177983 or NP_214784 or NP_216045 or NP_216703 or NP_216441 or NP_215065 or NP_214680 or NP_218184 or NP_215943 or NP_217457 or NP_217605 | -
h2o c+pmtcoa c→coa c+h c+hdca c | h2o c H2O H2O + pmtcoa c Palmitoyl-CoA (n-C16:0CoA) -> h c H+ + hdca c Hexadecanoate (n-C16:0) + coa c Coenzyme A | cytosol | 3.1.2.22, 3.1.2.2 | NP_216134 or NP_217121 | -
atp c+coa c+ppa c→amp c+ppcoa c+ppi c | ppa c Propionate (n-C3:0) + atp c ATP C10H12N5O13P3 + coa c Coenzyme A -> amp c AMP C10H12N5O7P + ppi c Diphosphate + ppcoa c Propanoyl-CoA | cytosol | 6.2.1.17 | NP_216900 or NP_214633 or NP_215574 or NP_214728 or NP_218078 or NP_214680 or NP_218184 or NP_214613 or YP_177983 or NP_214784 or NP_217021 or NP_217605 | -
h2o c+oaa c+ppcoa c→2mcit c+coa c+h c | oaa c Oxaloacetate + ppcoa c Propanoyl-CoA + h2o c H2O H2O -> h c H+ + 2mcit c 2-Methylcitrate + coa c Coenzyme A | cytosol | 2.3.3.5 | NP_215404 or NP_215647 or NP_215411 | -
accoa c+btcoa c⇌3ohcoa c+coa c | accoa c Acetyl-CoA + btcoa c Butanoyl-CoA <-> 3ohcoa c 3-Oxohexanoyl-CoA + coa c Coenzyme A | cytosol | 2.3.1.9, 2.3.1.16 | NP_218073 or NP_218063 or NP_215374 or NP_215839 or NP_214757 or NP_215590 | -
3ohcoa c+coa c→accoa c+btcoa c | 3ohcoa c 3-Oxohexanoyl-CoA + coa c Coenzyme A -> accoa c Acetyl-CoA + btcoa c Butanoyl-CoA | cytosol | - | NP_218073 or NP_218063 or NP_215374 or NP_215839 or NP_214757 or NP_215590 | -
accoa c+gam1p c→acgam1p c+coa c+h c | accoa c Acetyl-CoA + gam1p c D-Glucosamine 1-phosphate -> h c H+ + acgam1p c N-Acetyl-D-glucosamine 1-phosphate + coa c Coenzyme A | cytosol | 2.3.1.4, 2.3.1.157 | NP_215534 | -
acgam1p c+h c+utp c→ppi c+uacgam c | utp c UTP C9H11N2O15P3 + h c H+ + acgam1p c N-Acetyl-D-glucosamine 1-phosphate -> uacgam c UDP-N-acetyl-D-glucosamine + ppi c Diphosphate | cytosol | 2.7.7.23 | NP_215534 | -
atp c+ppi c⇌adp c+pppi c | ppi c Diphosphate + atp c ATP C10H12N5O13P3 <-> adp c ADP C10H12N5O10P2 + pppi c Inorganic triphosphate | cytosol | - | NP_217500 | -
amp c+pppi c⇌adp c+ppi c | amp c AMP C10H12N5O7P + pppi c Inorganic triphosphate <-> adp c ADP C10H12N5O10P2 + ppi c Diphosphate | cytosol | 2.7.4.3 | NP_215247 | -
g1p c+h c+utp c⇌ppi c+udpg c | utp c UTP C9H11N2O15P3 + h c H+ + g1p c D-Glucose 1-phosphate <-> ppi c Diphosphate + udpg c UDPglucose | cytosol | 2.7.7.64, 2.7.7.9 | NP_215508 | -
atp c+coa c+ocdcea c⇌amp c+odecoa c+ppi c | ocdcea c Octadecenoate (n-C18:1) + atp c ATP C10H12N5O13P3 + coa c Coenzyme A <-> amp c AMP C10H12N5O7P + ppi c Diphosphate + odecoa c Octadecenoyl-CoA (n-C18:1CoA) | cytosol | - | NP_214728 or NP_218023 or NP_216266 or NP_216900 or NP_218343 or NP_215574 or NP_218078 or NP_214613 or NP_217446 or NP_217466 or NP_217021 or NP_214633 or NP_215701 or NP_215722 or YP_177983 or NP_214784 or NP_216045 or NP_216703 or NP_216441 or NP_215065 or NP_214680 or NP_218184 or NP_215943 or NP_217457 or NP_217605 | -
odecoa c→od2coa c | odecoa c Octadecenoyl-CoA (n-C18:1CoA) -> od2coa c Trans-Octadec-2-enoyl-CoA | cytosol | 5.3.3.8 | NP_215375 | -
3hodcoa c⇌h2o c+od2coa c | 3hodcoa c (S)-3-Hydroxyoctadecanoyl-CoA <-> od2coa c Trans-Octadec-2-enoyl-CoA + h2o c H2O H2O | cytosol | 4.2.1.134, 4.2.1.17 | NP_215375 | -
h2o c+odecoa c→coa c+h c+ocdcea c | h2o c H2O H2O + odecoa c Octadecenoyl-CoA (n-C18:1CoA) -> h c H+ + ocdcea c Octadecenoate (n-C18:1) + coa c Coenzyme A | cytosol | - | NP_216134 or NP_217121 | -
accoa c+dccoa c⇌3oddcoa c+coa c | dccoa c Decanoyl CoA C31H50N7O17P3S + accoa c Acetyl-CoA <-> 3oddcoa c 3-Oxododecanoyl-CoA + coa c Coenzyme A | cytosol | 2.3.1.16 | NP_218073 or NP_218063 or NP_215374 or NP_215839 or NP_214757 or NP_215590 | -
3oddcoa c+coa c→accoa c+dcacoa c | 3oddcoa c 3-Oxododecanoyl-CoA + coa c Coenzyme A -> accoa c Acetyl-CoA + dcacoa c Decanoyl-CoA (n-C10:0CoA) | cytosol | - | NP_218073 or NP_218063 or NP_215374 or NP_215839 or NP_214757 or NP_215590 | -
accoa c+gly c⇌2aobut c+coa c | accoa c Acetyl-CoA + gly c Glycine <-> 2aobut c L-2-Amino-3-oxobutanoate + coa c Coenzyme A | cytosol | 2.3.1.37, 2.3.1.29 | YP_177822 | -
athr L c+nadp c⇌2aobut c+h c+nadph c | nadp c Nicotinamide adenine dinucleotide phosphate + athr L c L-Allo-threonine <-> h c H+ + nadph c Nicotinamide adenine dinucleotide phosphate - reduced + 2aobut c L-2-Amino-3-oxobutanoate | cytosol | 1.1.1.381 | NP_215279 or NP_214998 | -
h c+nadh c+tdec2eACP c→dcaACP c+nad c | tdec2eACP c Trans-Dec-2-enoyl-[acyl-carrier protein] + h c H+ + nadh c Nicotinamide adenine dinucleotide - reduced -> nad c Nicotinamide adenine dinucleotide + dcaACP c Decanoyl-ACP (n-C10:0ACP) | cytosol | - | NP_216000 | -
dcaACP c+h c+malACP c→3oddecACP c+ACP c+co2 c | h c H+ + malACP c Malonyl-[acyl-carrier protein] + dcaACP c Decanoyl-ACP (n-C10:0ACP) -> co2 c CO2 CO2 + ACP c Acyl carrier protein + 3oddecACP c 3-Oxododecanoyl-[acyl-carrier protein] | cytosol | 2.3.1.86 | NP_216761 or NP_216762 or NP_215696 | -
3oddecACP c+h c+nadph c⇌3hddecACP c+nadp c | h c H+ + nadph c Nicotinamide adenine dinucleotide phosphate - reduced + 3oddecACP c 3-Oxododecanoyl-[acyl-carrier protein] <-> nadp c Nicotinamide adenine dinucleotide phosphate + 3hddecACP c (R)-3-Hydroxydodecanoyl-[acyl-carrier protein] | cytosol | 1.1.1.100, 2.3.1.86, 2.3.1.85 | NP_215279 or NP_217373 or NP_215999 or NP_215442 or NP_218047 or NP_215201 or YP_177905 or NP_215283 or NP_217573 or NP_215660 or NP_214998 or NP_215866 or NP_215366 or NP_216457 or NP_216444 or NP_218065 or NP_218076 or NP_218066 or NP_214662 or NP_217266 or NP_216518 | -
ggbutal c+h2o c+nadp c⇌gg4abut c+2.0h c+nadph c | nadp c Nicotinamide adenine dinucleotide phosphate + ggbutal c Gamma-glutamyl-gamma-butyraldehyde + h2o c H2O H2O <-> 2 h c H+ + nadph c Nicotinamide adenine dinucleotide phosphate - reduced + gg4abut c Gamma-glutamyl-gamma aminobutyric acid | cytosol | - | NP_215267 or YP_177953 or NP_214972 or NP_215703 or NP_214737 or NP_215282 or NP_214748 or NP_214661 or NP_216247 or NP_217374 | -
23dhb c+atp c+h c→23dhba c+ppi c | h c H+ + 23dhb c 2,3-Dihydroxybenzoate + atp c ATP C10H12N5O13P3 -> 23dhba c (2,3-Dihydroxybenzoyl)adenylate + ppi c Diphosphate | cytosol | 2.7.7.58 | NP_214633 or NP_214728 or YP_177983 or NP_214784 or NP_216900 or NP_215574 or NP_218078 or NP_214680 or NP_218184 or NP_214613 or NP_215943 or NP_217021 or NP_217605 | -
atp c+h c+nmn c⇌nad c+ppi c | nmn c NMN C11H14N2O8P + h c H+ + atp c ATP C10H12N5O13P3 <-> nad c Nicotinamide adenine dinucleotide + ppi c Diphosphate | cytosol | 2.7.7.18, 2.7.7.1 | NP_216937 | -
h2o c+nad c+hpdcal c→2.0h c+nadh c+hpdca c | nad c Nicotinamide adenine dinucleotide + hpdcal c Heptadecanal C17H34O + h2o c H2O H2O -> 2 h c H+ + nadh c Nicotinamide adenine dinucleotide - reduced + hpdca c Heptadecanoate C170 C17H33O2 | cytosol | - | NP_215267 or YP_177953 or NP_214972 or NP_215703 or NP_214737 or NP_215282 or NP_214748 or NP_214661 or NP_216247 or NP_217374 | -
h c+malACP c→acACP c+co2 c | h c H+ + malACP c Malonyl-[acyl-carrier protein] -> co2 c CO2 CO2 + acACP c Acetyl-ACP | cytosol | 4.1.1.87 | NP_216761 or NP_216762 | -
acACP c+h c+malACP c→ACP c+actACP c+co2 c | h c H+ + malACP c Malonyl-[acyl-carrier protein] + acACP c Acetyl-ACP -> actACP c Acetoacetyl-ACP + co2 c CO2 CO2 + ACP c Acyl carrier protein | cytosol | 2.3.1.180, 2.3.1.179, 2.3.1.86, 2.3.1.85, 2.3.1.41 | NP_216761 or NP_216762 or NP_215696 | -
cddec5eACP c+h c+malACP c→3ocmrs7eACP c+ACP c+co2 c | h c H+ + malACP c Malonyl-[acyl-carrier protein] + cddec5eACP c Cis-dodec-5-enoyl-[acyl-carrier protein] (n-C12:1) -> co2 c CO2 CO2 + ACP c Acyl carrier protein + 3ocmrs7eACP c 3-oxo-cis-myristol-7-eoyl-[acyl-carrier protein] | cytosol | 2.3.1.41 | NP_216761 or NP_216762 | -
3ocmrs7eACP c+h c+nadph c→3hcmrs7eACP c+nadp c | h c H+ + nadph c Nicotinamide adenine dinucleotide phosphate - reduced + 3ocmrs7eACP c 3-oxo-cis-myristol-7-eoyl-[acyl-carrier protein] -> 3hcmrs7eACP c (R)-3-hydroxy-cis-myristol-7-eoyl-[acyl-carrier protein] + nadp c Nicotinamide adenine dinucleotide phosphate | cytosol | 1.1.1.100 | NP_215279 or NP_217373 or NP_215999 or NP_215442 or NP_218047 or NP_215201 or YP_177905 or NP_215283 or NP_217573 or NP_215660 or NP_214998 or NP_215866 or NP_215366 or NP_216457 or NP_216444 or NP_218065 or NP_218076 or NP_218066 or NP_214662 or NP_217266 or NP_216518 | -
3omrsACP c+h c+nadph c⇌3hmrsACP c+nadp c | h c H+ + nadph c Nicotinamide adenine dinucleotide phosphate - reduced + 3omrsACP c 3-Oxotetradecanoyl-[acyl-carrier protein] <-> nadp c Nicotinamide adenine dinucleotide phosphate + 3hmrsACP c (R)-3-Hydroxytetradecanoyl-[acyl-carrier protein] | cytosol | 1.1.1.100, 2.3.1.86, 2.3.1.85 | NP_215279 or NP_217373 or NP_215999 or NP_215442 or NP_218047 or NP_215201 or YP_177905 or NP_215283 or NP_217573 or NP_215660 or NP_214998 or NP_215866 or NP_215366 or NP_216457 or NP_216444 or NP_218065 or NP_218076 or NP_218066 or NP_214662 or NP_217266 or NP_216518 | -
h2o c+nadp c+sucsal c→2.0h c+nadph c+succ c | sucsal c Succinic semialdehyde + nadp c Nicotinamide adenine dinucleotide phosphate + h2o c H2O H2O -> 2 h c H+ + nadph c Nicotinamide adenine dinucleotide phosphate - reduced + succ c Succinate | cytosol | 1.2.1.79, 1.2.1.16 | NP_215267 or YP_177953 or NP_214972 or NP_214737 or NP_215282 or NP_214748 or NP_214661 or NP_216247 or NP_217374 | -
2.0h c+2.0o2s c⇌h2o2 c+o2 c | 2 h c H+ + 2 o2s c Superoxide anion -> h2o2 c Hydrogen peroxide + o2 c O2 O2 | cytosol | 1.15.1.1 | NP_218363 | - Closed in the default model.
2.0h2o c+nh4 c+0.5o2 c+pydx c⇌2.0h2o2 c+pydam c | pydx c Pyridoxal + 2 h2o c H2O H2O + nh4 c Ammonium + 0.5 o2 c O2 O2 <-> 2 h2o2 c Hydrogen peroxide + pydam c Pyridoxamine | cytosol | 1.4.3.5 | NP_217123 | -
h2o2 c+met L c→h2o c+metox R c | h2o2 c Hydrogen peroxide + met L c L-Methionine -> metox R c L methionine R oxide C5H11NO3S + h2o c H2O H2O | cytosol | - | NP_217190 | -
trdrd c+metox R c→h2o c+met L c+trdox c | metox R c L methionine R oxide C5H11NO3S + trdrd c Reduced thioredoxin -> met L c L-Methionine + trdox c Oxidized thioredoxin + h2o c H2O H2O | cytosol | - | NP_217190 | -
atp c+h2o c+met L c→amet c+pi c+ppi c | met L c L-Methionine + atp c ATP C10H12N5O13P3 + h2o c H2O H2O -> pi c Phosphate + ppi c Diphosphate + amet c S-Adenosyl-L-methionine | cytosol | 2.5.1.6 | NP_215908 | -
8aonn c+amet c⇌amob c+dann c | 8aonn c 8-Amino-7-oxononanoate + amet c S-Adenosyl-L-methionine <-> dann c 7,8-Diaminononanoate + amob c S-Adenosyl-4-methylthio-2-oxobutanoate | cytosol | 2.6.1.62 | NP_216171 or NP_216084 or NP_217105 or NP_217807 or NP_217846 | -
2.0amet c+pe181 c→2.0ahcys c+cpe180 c+2.0h c | pe181 c Phosphatidylethanolamine (dioctadec-11-enoyl, n-C18:1) + 2 amet c S-Adenosyl-L-methionine -> 2 ahcys c S-Adenosyl-L-homocysteine + 2 h c H+ + cpe180 c Cyclopropane phosphatidylethanolamine (dioctadec-11,12-cyclo-anoyl, n-C18:0 cyclo) | cytosol | 2.1.1.79 | NP_215159 or NP_215158 or NP_215157 or NP_217909 or NP_215017 | -
ahcys c+h2o c→ade c+rhcys c | ahcys c S-Adenosyl-L-homocysteine + h2o c H2O H2O -> ade c Adenine + rhcys c S-Ribosyl-L-homocysteine | cytosol | 3.2.2.9 | NP_214605 | -
dad 2 c+pi c⇌2dr1p c+ade c | pi c Phosphate + dad 2 c Deoxyadenosine <-> ade c Adenine + 2dr1p c 2-Deoxy-D-ribose 1-phosphate | cytosol | 2.4.2.1 | NP_217824 | -
duri c+pi c⇌2dr1p c+ura c | pi c Phosphate + duri c Deoxyuridine <-> ura c Uracil + 2dr1p c 2-Deoxy-D-ribose 1-phosphate | cytosol | 2.4.2.1, 2.4.2.2, 2.4.2.3, 2.4.2.4 | NP_217831 | -
pi c+thymd c⇌2dr1p c+thym c | pi c Phosphate + thymd c Thymidine C10H14N2O5 <-> thym c Thymine C5H6N2O2 + 2dr1p c 2-Deoxy-D-ribose 1-phosphate | cytosol | 2.4.2.2, 2.4.2.4 | NP_217831 | -
dgsn c+pi c⇌2dr1p c+gua c | pi c Phosphate + dgsn c Deoxyguanosine <-> gua c Guanine + 2dr1p c 2-Deoxy-D-ribose 1-phosphate | cytosol | 2.4.2.1, 2.4.2.4 | NP_217824 | -
din c+pi c⇌2dr1p c+hxan c | pi c Phosphate + din c Deoxyinosine <-> 2dr1p c 2-Deoxy-D-ribose 1-phosphate + hxan c Hypoxanthine | cytosol | 2.4.2.1, 2.4.2.4 | NP_217824 | -
hxan c+prpp c→imp c+ppi c | prpp c 5-Phospho-alpha-D-ribose 1-diphosphate + hxan c Hypoxanthine -> imp c IMP C10H11N4O8P + ppi c Diphosphate | cytosol | 2.4.2.8 | NP_218141 | -
h2o c+imp c+nad c→h c+nadh c+xmp c | imp c IMP C10H11N4O8P + nad c Nicotinamide adenine dinucleotide + h2o c H2O H2O -> h c H+ + nadh c Nicotinamide adenine dinucleotide - reduced + xmp c Xanthosine 5'-phosphate | cytosol | 1.1.1.205 | NP_216359 or NP_217928 | -
nad c+ddcoa c⇌h c+nadh c+trans dd2coa c | ddcoa c Dodecanoyl CoA n C120CoA C33H54N7O17P3S + nad c Nicotinamide adenine dinucleotide <-> trans dd2coa c Trans Dodec 2 enoyl CoA C33H52N7O17P3S + h c H+ + nadh c Nicotinamide adenine dinucleotide - reduced | cytosol | - | NP_215266 or NP_217655 or NP_215487 or NP_218021 or NP_218022 or NP_216449 or NP_214914 or NP_215490 or NP_216195 or NP_217240 or NP_218060 or NP_217305 or NP_217016 or NP_216450 or NP_218077 or NP_217791 or NP_218079 | -
h c+malACP c+ocACP c→3odecACP c+ACP c+co2 c | ocACP c Octanoyl-ACP (n-C8:0ACP) + h c H+ + malACP c Malonyl-[acyl-carrier protein] -> co2 c CO2 CO2 + ACP c Acyl carrier protein + 3odecACP c 3-Oxodecanoyl-[acyl-carrier protein] | cytosol | 2.3.1.86 | NP_216761 or NP_216762 or NP_215696 | -
3odecACP c+h c+nadph c⇌3hdecACP c+nadp c | h c H+ + nadph c Nicotinamide adenine dinucleotide phosphate - reduced + 3odecACP c 3-Oxodecanoyl-[acyl-carrier protein] <-> nadp c Nicotinamide adenine dinucleotide phosphate + 3hdecACP c (R)-3-Hydroxydecanoyl-[acyl-carrier protein] | cytosol | 1.1.1.100, 2.3.1.86, 2.3.1.85 | NP_215279 or NP_217373 or NP_215999 or NP_215442 or NP_218047 or NP_215201 or YP_177905 or NP_215283 or NP_217573 or NP_215660 or NP_214998 or NP_215866 or NP_215366 or NP_216457 or NP_216444 or NP_218065 or NP_218076 or NP_218066 or NP_214662 or NP_217266 or NP_216518 | -
h2o c+nadp c+ppal c→2.0h c+nadph c+ppa c | nadp c Nicotinamide adenine dinucleotide phosphate + h2o c H2O H2O + ppal c Propanal -> 2 h c H+ + nadph c Nicotinamide adenine dinucleotide phosphate - reduced + ppa c Propionate (n-C3:0) | cytosol | - | NP_215267 or YP_177953 or NP_214972 or NP_214737 or NP_215282 or NP_214748 or NP_214661 or NP_216247 or NP_217374 | -
glx c+h c+nadh c→glyclt c+nad c | h c H+ + nadh c Nicotinamide adenine dinucleotide - reduced + glx c Glyoxylate -> nad c Nicotinamide adenine dinucleotide + glyclt c Glycolate C2H3O3 | cytosol | 1.1.1.79, 1.1.1.29, 1.1.1.26 | NP_215242 | -
glyclt c+o2 c→glx c+h2o2 c | glyclt c Glycolate C2H3O3 + o2 c O2 O2 -> h2o2 c Hydrogen peroxide + glx c Glyoxylate | cytosol | 1.1.3.15 | NP_217623 or NP_216767 or NP_215773 or NP_214675 | -
glx c+h2o c+nad c→2.0h c+nadh c+oxa c | nad c Nicotinamide adenine dinucleotide + glx c Glyoxylate + h2o c H2O H2O -> oxa c Oxalate + 2 h c H+ + nadh c Nicotinamide adenine dinucleotide - reduced | cytosol | - | NP_215267 or YP_177953 or NP_214972 or NP_215703 or NP_215282 or NP_214737 or NP_214748 or NP_214661 or NP_217374 or NP_216247 | -
dtbt c+s c⇌btn c+2.0h c | dtbt c Dethiobiotin + s c Sulfur <-> 2 h c H+ + btn c Biotin | cytosol | 2.8.1.6 | NP_216105 | -
glc D c+h c+nadph c→nadp c+sbt D c | h c H+ + nadph c Nicotinamide adenine dinucleotide phosphate - reduced + glc D c D-Glucose -> nadp c Nicotinamide adenine dinucleotide phosphate + sbt D c D-Sorbitol | cytosol | 1.1.1.72, 1.1.1.2, 1.1.1.19, 1.1.1.21 | NP_217487 | -
3opalmACP c+h c+nadph c⇌3hpalmACP c+nadp c | h c H+ + nadph c Nicotinamide adenine dinucleotide phosphate - reduced + 3opalmACP c 3-Oxohexadecanoyl-[acyl-carrier protein] <-> 3hpalmACP c R-3-hydroxypalmitoyl-[acyl-carrier protein] + nadp c Nicotinamide adenine dinucleotide phosphate | cytosol | 1.1.1.100, 2.3.1.86, 2.3.1.85 | NP_215279 or NP_217373 or NP_215999 or NP_215442 or NP_218047 or NP_215201 or YP_177905 or NP_215283 or NP_217573 or NP_215660 or NP_214998 or NP_215866 or NP_215366 or NP_216457 or NP_216444 or NP_218065 or NP_218076 or NP_218066 or NP_214662 or NP_217266 or NP_216518 | -
acg5sa c+nadp c+pi c⇌acg5p c+h c+nadph c | pi c Phosphate + nadp c Nicotinamide adenine dinucleotide phosphate + acg5sa c N-Acetyl-L-glutamate 5-semialdehyde <-> acg5p c N-Acetyl-L-glutamyl 5-phosphate + h c H+ + nadph c Nicotinamide adenine dinucleotide phosphate - reduced | cytosol | 1.2.1.38 | NP_216168 | -
h c+nadph c+tmrs2eACP c→myrsACP c+nadp c | h c H+ + nadph c Nicotinamide adenine dinucleotide phosphate - reduced + tmrs2eACP c Trans-Tetradec-2-enoyl-[acyl-carrier protein] -> nadp c Nicotinamide adenine dinucleotide phosphate + myrsACP c Myristoyl-ACP (n-C14:0ACP) | cytosol | 2.3.1.86 | NP_216000 | -
h c+malACP c+myrsACP c→3opalmACP c+ACP c+co2 c | h c H+ + malACP c Malonyl-[acyl-carrier protein] + myrsACP c Myristoyl-ACP (n-C14:0ACP) -> co2 c CO2 CO2 + 3opalmACP c 3-Oxohexadecanoyl-[acyl-carrier protein] + ACP c Acyl carrier protein | cytosol | 2.3.1.86 | NP_216761 or NP_216762 or NP_215696 | -
arab L c+h c+nadph c⇌nadp c+abt L c | h c H+ + nadph c Nicotinamide adenine dinucleotide phosphate - reduced + arab L c L-Arabinose <-> abt L c L Arabinitol C5H12O5 + nadp c Nicotinamide adenine dinucleotide phosphate | cytosol | 1.1.1.2, 1.1.1.21 | NP_217487 | -
3ooctACP c+h c+nadph c⇌3hoctACP c+nadp c | h c H+ + nadph c Nicotinamide adenine dinucleotide phosphate - reduced + 3ooctACP c 3-Oxooctanoyl-[acyl-carrier protein] <-> 3hoctACP c (R)-3-Hydroxyoctanoyl-[acyl-carrier protein] + nadp c Nicotinamide adenine dinucleotide phosphate | cytosol | 1.1.1.100, 2.3.1.86, 2.3.1.85 | NP_215279 or NP_217373 or NP_215999 or NP_215442 or NP_218047 or NP_215201 or YP_177905 or NP_215283 or NP_217573 or NP_215660 or NP_214998 or NP_215866 or NP_215366 or NP_216457 or NP_216444 or NP_218065 or NP_218076 or NP_218066 or NP_214662 or NP_217266 or NP_216518 | -
mlthf c+nadp c⇌methf c+nadph c | nadp c Nicotinamide adenine dinucleotide phosphate + mlthf c 5,10-Methylenetetrahydrofolate <-> nadph c Nicotinamide adenine dinucleotide phosphate - reduced + methf c 5,10-Methenyltetrahydrofolate | cytosol | 1.5.1.5 | NP_217873 | -
h2o c+methf c⇌10fthf c+h c | h2o c H2O H2O + methf c 5,10-Methenyltetrahydrofolate <-> h c H+ + 10fthf c 10-Formyltetrahydrofolate | cytosol | 3.5.4.9, 1.5.1.15 | NP_217873 | -
10fthf c+gar c⇌fgam c+h c+thf c | gar c N1-(5-Phospho-D-ribosyl)glycinamide + 10fthf c 10-Formyltetrahydrofolate <-> h c H+ + thf c 5,6,7,8-Tetrahydrofolate + fgam c N2-Formyl-N1-(5-phospho-D-ribosyl)glycinamide | cytosol | 2.1.2.2 | NP_215471 | -
h c+pyr c→acald c+co2 c | h c H+ + pyr c Pyruvate -> acald c Acetaldehyde + co2 c CO2 CO2 | cytosol | 4.1.1.1 | NP_215368 or NP_217987 | -